Pathway: Metabolic pathways - Marinobacter sp. RI1 (part 1 of 5)
KEGG pathway mrx01100
Organism: Marinobacter sp. RI1 (Prokaryotes > Bacteria > other Gammaproteobacteria > Marinobacter)
Projected from a reference pathway through KEGG orthologs, so not all of it need apply to this organism.
Only part of this genome's gene assignments is listed here.
Class: Pathway map

[Fatty acid biosynthesis, elongation (module M00083, complete in this genome)]
1. Acetyl-[acyl-carrier protein] + Malonyl-[acyl-carrier protein] <=> Acetoacetyl-[acp]. Acetyl-[acyl-carrier protein] + Malonyl-[acyl-carrier protein] <=> Acetoacetyl-[acp] + CO2 + Acyl-carrier protein (R04355, EC 2.3.1.179, 2.3.1.41). Catalysed by 3-oxoacyl-[acyl-carrier-protein] synthase I: fabB (MspRI1_12020); 3-oxoacyl-[acyl-carrier-protein] synthase II: fabF (MspRI1_26440).
2. Acetoacetyl-[acp] <=> (3R)-3-Hydroxybutanoyl-[acyl-carrier protein]. Reaction R04533.
3. (3R)-3-Hydroxybutanoyl-[acyl-carrier protein] <=> But-2-enoyl-[acyl-carrier protein]. (3R)-3-Hydroxybutanoyl-[acyl-carrier protein] <=> But-2-enoyl-[acyl-carrier protein] + H2O (R04428, EC 4.2.1.59). Catalysed by 3-hydroxyacyl-[acyl-carrier protein] dehydratase / trans-2-decenoyl-[acyl-carrier protein] isomerase: fabA (MspRI1_12030); 3-hydroxyacyl-[acyl-carrier-protein] dehydratase: fabZ (MspRI1_18090).
4. But-2-enoyl-[acyl-carrier protein] <=> Butyryl-[acp]. Butyryl-[acp] + NAD+ <=> But-2-enoyl-[acyl-carrier protein] + NADH + H+ (R04429, EC 1.3.1.9). Catalysed by enoyl-[acyl-carrier protein] reductase I: fabI (MspRI1_23480). Alternatively: Butyryl-[acp] + NADP+ <=> But-2-enoyl-[acyl-carrier protein] + NADPH + H+ (R04430, EC 1.3.1.10). Catalysed by enoyl-[acyl-carrier protein] reductase I: fabI.
5. Butyryl-[acp] + Malonyl-[acyl-carrier protein] <=> 3-Oxohexanoyl-[acp]. Butyryl-[acp] + Malonyl-[acyl-carrier protein] <=> 3-Oxohexanoyl-[acp] + CO2 + Acyl-carrier protein (R04952, EC 2.3.1.179, 2.3.1.41). Catalysed by 3-oxoacyl-[acyl-carrier-protein] synthase I: fabB; 3-oxoacyl-[acyl-carrier-protein] synthase II: fabF.
6. 3-Oxohexanoyl-[acp] <=> (3R)-3-Hydroxyhexanoyl-[acyl-carrier protein]. Reaction R04953.
7. (3R)-3-Hydroxyhexanoyl-[acyl-carrier protein] <=> trans-Hex-2-enoyl-[acp]. (3R)-3-Hydroxyhexanoyl-[acyl-carrier protein] <=> trans-Hex-2-enoyl-[acp] + H2O (R04954, EC 4.2.1.59). Catalysed by 3-hydroxyacyl-[acyl-carrier protein] dehydratase / trans-2-decenoyl-[acyl-carrier protein] isomerase: fabA; 3-hydroxyacyl-[acyl-carrier-protein] dehydratase: fabZ.
8. trans-Hex-2-enoyl-[acp] <=> Hexanoyl-[acp]. Hexanoyl-[acp] + NAD+ <=> trans-Hex-2-enoyl-[acp] + NADH + H+ (R04955, EC 1.3.1.9). Catalysed by enoyl-[acyl-carrier protein] reductase I: fabI. Alternatively: Hexanoyl-[acp] + NADP+ <=> trans-Hex-2-enoyl-[acp] + NADPH + H+ (R04956, EC 1.3.1.10). Catalysed by enoyl-[acyl-carrier protein] reductase I: fabI.
9. Hexanoyl-[acp] + Malonyl-[acyl-carrier protein] <=> 3-Oxooctanoyl-[acp]. Hexanoyl-[acp] + Malonyl-[acyl-carrier protein] <=> 3-Oxooctanoyl-[acp] + CO2 + Acyl-carrier protein (R04957, EC 2.3.1.179, 2.3.1.41). Catalysed by 3-oxoacyl-[acyl-carrier-protein] synthase I: fabB; 3-oxoacyl-[acyl-carrier-protein] synthase II: fabF.
10. 3-Oxooctanoyl-[acp] <=> (3R)-3-Hydroxyoctanoyl-[acyl-carrier protein]. Reaction R04536.
11. (3R)-3-Hydroxyoctanoyl-[acyl-carrier protein] <=> trans-Oct-2-enoyl-[acp]. (3R)-3-Hydroxyoctanoyl-[acyl-carrier protein] <=> trans-Oct-2-enoyl-[acp] + H2O (R04537, EC 4.2.1.59). Catalysed by 3-hydroxyacyl-[acyl-carrier protein] dehydratase / trans-2-decenoyl-[acyl-carrier protein] isomerase: fabA; 3-hydroxyacyl-[acyl-carrier-protein] dehydratase: fabZ.
12. trans-Oct-2-enoyl-[acp] <=> Octanoyl-[acp]. Octanoyl-[acp] + NAD+ <=> trans-Oct-2-enoyl-[acp] + NADH + H+ (R04958, EC 1.3.1.9). Catalysed by enoyl-[acyl-carrier protein] reductase I: fabI. Alternatively: Octanoyl-[acp] + NADP+ <=> trans-Oct-2-enoyl-[acp] + NADPH + H+ (R04959, EC 1.3.1.10). Catalysed by enoyl-[acyl-carrier protein] reductase I: fabI.
13. Octanoyl-[acp] + Malonyl-[acyl-carrier protein] <=> 3-Oxodecanoyl-[acp]. Octanoyl-[acp] + Malonyl-[acyl-carrier protein] <=> 3-Oxodecanoyl-[acp] + CO2 + Acyl-carrier protein (R04960, EC 2.3.1.179, 2.3.1.41). Catalysed by 3-oxoacyl-[acyl-carrier-protein] synthase I: fabB; 3-oxoacyl-[acyl-carrier-protein] synthase II: fabF.
14. 3-Oxodecanoyl-[acp] <=> (3R)-3-Hydroxydecanoyl-[acyl-carrier protein]. Reaction R04534.
15. (3R)-3-Hydroxydecanoyl-[acyl-carrier protein] <=> trans-Dec-2-enoyl-[acp]. (3R)-3-Hydroxydecanoyl-[acyl-carrier protein] <=> trans-Dec-2-enoyl-[acp] + H2O (R04535, EC 4.2.1.59). Catalysed by 3-hydroxyacyl-[acyl-carrier protein] dehydratase / trans-2-decenoyl-[acyl-carrier protein] isomerase: fabA; 3-hydroxyacyl-[acyl-carrier-protein] dehydratase: fabZ.
16. trans-Dec-2-enoyl-[acp] <=> Decanoyl-[acp]. Decanoyl-[acp] + NAD+ <=> trans-Dec-2-enoyl-[acp] + NADH + H+ (R04961, EC 1.3.1.9). Catalysed by enoyl-[acyl-carrier protein] reductase I: fabI. Alternatively: Decanoyl-[acp] + NADP+ <=> trans-Dec-2-enoyl-[acp] + NADPH + H+ (R04962, EC 1.3.1.10). Catalysed by enoyl-[acyl-carrier protein] reductase I: fabI.
17. Decanoyl-[acp] + Malonyl-[acyl-carrier protein] <=> 3-Oxododecanoyl-[acp]. Decanoyl-[acp] + Malonyl-[acyl-carrier protein] <=> 3-Oxododecanoyl-[acp] + CO2 + Acyl-carrier protein (R04963, EC 2.3.1.179, 2.3.1.41). Catalysed by 3-oxoacyl-[acyl-carrier-protein] synthase I: fabB; 3-oxoacyl-[acyl-carrier-protein] synthase II: fabF.
18. 3-Oxododecanoyl-[acp] <=> (3R)-3-Hydroxydodecanoyl-[acyl-carrier protein]. Reaction R04964.
19. (3R)-3-Hydroxydodecanoyl-[acyl-carrier protein] <=> trans-Dodec-2-enoyl-[acp]. (3R)-3-Hydroxydodecanoyl-[acyl-carrier protein] <=> trans-Dodec-2-enoyl-[acp] + H2O (R04965, EC 4.2.1.59). Catalysed by 3-hydroxyacyl-[acyl-carrier protein] dehydratase / trans-2-decenoyl-[acyl-carrier protein] isomerase: fabA; 3-hydroxyacyl-[acyl-carrier-protein] dehydratase: fabZ.
20. trans-Dodec-2-enoyl-[acp] <=> Dodecanoyl-[acyl-carrier protein]. Dodecanoyl-[acyl-carrier protein] + NAD+ <=> trans-Dodec-2-enoyl-[acp] + NADH + H+ (R04724, EC 1.3.1.9). Catalysed by enoyl-[acyl-carrier protein] reductase I: fabI. Alternatively: Dodecanoyl-[acyl-carrier protein] + NADP+ <=> trans-Dodec-2-enoyl-[acp] + NADPH + H+ (R04725, EC 1.3.1.10). Catalysed by enoyl-[acyl-carrier protein] reductase I: fabI.
21. Dodecanoyl-[acyl-carrier protein] + Malonyl-[acyl-carrier protein] <=> 3-Oxotetradecanoyl-[acp]. Dodecanoyl-[acyl-carrier protein] + Malonyl-[acyl-carrier protein] <=> 3-Oxotetradecanoyl-[acp] + CO2 + Acyl-carrier protein (R04726, EC 2.3.1.179, 2.3.1.41). Catalysed by 3-oxoacyl-[acyl-carrier-protein] synthase I: fabB; 3-oxoacyl-[acyl-carrier-protein] synthase II: fabF.
22. 3-Oxotetradecanoyl-[acp] <=> (3R)-3-Hydroxytetradecanoyl-[acyl-carrier protein]. Reaction R04566.
23. (3R)-3-Hydroxytetradecanoyl-[acyl-carrier protein] <=> trans-Tetradec-2-enoyl-[acp]. (3R)-3-Hydroxytetradecanoyl-[acyl-carrier protein] <=> trans-Tetradec-2-enoyl-[acp] + H2O (R04568, EC 4.2.1.59). Catalysed by 3-hydroxyacyl-[acyl-carrier protein] dehydratase / trans-2-decenoyl-[acyl-carrier protein] isomerase: fabA; 3-hydroxyacyl-[acyl-carrier-protein] dehydratase: fabZ.
24. trans-Tetradec-2-enoyl-[acp] <=> Tetradecanoyl-[acp]. Tetradecanoyl-[acp] + NAD+ <=> trans-Tetradec-2-enoyl-[acp] + NADH + H+ (R04966, EC 1.3.1.9). Catalysed by enoyl-[acyl-carrier protein] reductase I: fabI. Alternatively: Tetradecanoyl-[acp] + NADP+ <=> trans-Tetradec-2-enoyl-[acp] + NADPH + H+ (R04967, EC 1.3.1.10). Catalysed by enoyl-[acyl-carrier protein] reductase I: fabI.
25. Tetradecanoyl-[acp] + Malonyl-[acyl-carrier protein] <=> 3-Oxohexadecanoyl-[acp]. Tetradecanoyl-[acp] + Malonyl-[acyl-carrier protein] <=> 3-Oxohexadecanoyl-[acp] + CO2 + Acyl-carrier protein (R04968, EC 2.3.1.179, 2.3.1.41). Catalysed by 3-oxoacyl-[acyl-carrier-protein] synthase I: fabB; 3-oxoacyl-[acyl-carrier-protein] synthase II: fabF.
26. 3-Oxohexadecanoyl-[acp] <=> (3R)-3-Hydroxypalmitoyl-[acyl-carrier protein]. Reaction R04543.
27. (3R)-3-Hydroxypalmitoyl-[acyl-carrier protein] <=> trans-Hexadec-2-enoyl-[acp]. (3R)-3-Hydroxypalmitoyl-[acyl-carrier protein] <=> trans-Hexadec-2-enoyl-[acp] + H2O (R04544, EC 4.2.1.59). Catalysed by 3-hydroxyacyl-[acyl-carrier protein] dehydratase / trans-2-decenoyl-[acyl-carrier protein] isomerase: fabA; 3-hydroxyacyl-[acyl-carrier-protein] dehydratase: fabZ.
28. trans-Hexadec-2-enoyl-[acp] <=> Hexadecanoyl-[acp]. Hexadecanoyl-[acp] + NAD+ <=> trans-Hexadec-2-enoyl-[acp] + NADH + H+ (R04969, EC 1.3.1.9). Catalysed by enoyl-[acyl-carrier protein] reductase I: fabI. Alternatively: Hexadecanoyl-[acp] + NADP+ <=> trans-Hexadec-2-enoyl-[acp] + NADPH + H+ (R04970, EC 1.3.1.10). Catalysed by enoyl-[acyl-carrier protein] reductase I: fabI.

[beta-Oxidation (module M00087, complete in this genome)]
1. Palmitoyl-CoA <=> trans-Hexadec-2-enoyl-CoA. Reaction R01279.
2. trans-Hexadec-2-enoyl-CoA <=> (S)-3-Hydroxyhexadecanoyl-CoA. (S)-3-Hydroxyhexadecanoyl-CoA <=> trans-Hexadec-2-enoyl-CoA + H2O (R04738, EC 4.2.1.17). Catalysed by 3-hydroxyacyl-CoA dehydrogenase / enoyl-CoA hydratase / 3-hydroxybutyryl-CoA epimerase / enoyl-CoA isomerase: fadB (MspRI1_21030).
3. (S)-3-Hydroxyhexadecanoyl-CoA <=> 3-Oxopalmitoyl-CoA. (S)-3-Hydroxyhexadecanoyl-CoA + NAD+ <=> 3-Oxopalmitoyl-CoA + NADH + H+ (R04737, EC 1.1.1.35). Catalysed by 3-hydroxyacyl-CoA dehydrogenase / enoyl-CoA hydratase / 3-hydroxybutyryl-CoA epimerase / enoyl-CoA isomerase: fadB.
4. 3-Oxopalmitoyl-CoA <=> Tetradecanoyl-CoA + Acetyl-CoA. Tetradecanoyl-CoA + Acetyl-CoA <=> CoA + 3-Oxopalmitoyl-CoA (R03991, EC 2.3.1.16). Catalysed by acetyl-CoA acyltransferase: fadA (MspRI1_21040).
5. Tetradecanoyl-CoA <=> trans-Tetradec-2-enoyl-CoA. Reaction R03990.
6. trans-Tetradec-2-enoyl-CoA <=> (S)-3-Hydroxytetradecanoyl-CoA. (S)-3-Hydroxytetradecanoyl-CoA <=> trans-Tetradec-2-enoyl-CoA + H2O (R04740, EC 4.2.1.17). Catalysed by 3-hydroxyacyl-CoA dehydrogenase / enoyl-CoA hydratase / 3-hydroxybutyryl-CoA epimerase / enoyl-CoA isomerase: fadB.
7. (S)-3-Hydroxytetradecanoyl-CoA <=> 3-Oxotetradecanoyl-CoA. (S)-3-Hydroxytetradecanoyl-CoA + NAD+ <=> 3-Oxotetradecanoyl-CoA + NADH (R04739, EC 1.1.1.35). Catalysed by 3-hydroxyacyl-CoA dehydrogenase / enoyl-CoA hydratase / 3-hydroxybutyryl-CoA epimerase / enoyl-CoA isomerase: fadB.
8. 3-Oxotetradecanoyl-CoA <=> Lauroyl-CoA + Acetyl-CoA. Lauroyl-CoA + Acetyl-CoA <=> CoA + 3-Oxotetradecanoyl-CoA (R03858, EC 2.3.1.16). Catalysed by acetyl-CoA acyltransferase: fadA.
9. Lauroyl-CoA <=> 2-trans-Dodecenoyl-CoA. Reaction R03857.
10. 2-trans-Dodecenoyl-CoA <=> (S)-3-Hydroxydodecanoyl-CoA. (S)-3-Hydroxydodecanoyl-CoA <=> 2-trans-Dodecenoyl-CoA + H2O (R04170, EC 4.2.1.17). Catalysed by 3-hydroxyacyl-CoA dehydrogenase / enoyl-CoA hydratase / 3-hydroxybutyryl-CoA epimerase / enoyl-CoA isomerase: fadB.
11. (S)-3-Hydroxydodecanoyl-CoA <=> 3-Oxododecanoyl-CoA. (S)-3-Hydroxydodecanoyl-CoA + NAD+ <=> 3-Oxododecanoyl-CoA + NADH + H+ (R04741, EC 1.1.1.35). Catalysed by 3-hydroxyacyl-CoA dehydrogenase / enoyl-CoA hydratase / 3-hydroxybutyryl-CoA epimerase / enoyl-CoA isomerase: fadB.
12. 3-Oxododecanoyl-CoA <=> Decanoyl-CoA + Acetyl-CoA. Decanoyl-CoA + Acetyl-CoA <=> CoA + 3-Oxododecanoyl-CoA (R04742, EC 2.3.1.16). Catalysed by acetyl-CoA acyltransferase: fadA.
13. Decanoyl-CoA <=> trans-Dec-2-enoyl-CoA. Reaction R04754.
14. trans-Dec-2-enoyl-CoA <=> (S)-Hydroxydecanoyl-CoA. (S)-Hydroxydecanoyl-CoA <=> trans-Dec-2-enoyl-CoA + H2O (R04744, EC 4.2.1.17). Catalysed by 3-hydroxyacyl-CoA dehydrogenase / enoyl-CoA hydratase / 3-hydroxybutyryl-CoA epimerase / enoyl-CoA isomerase: fadB.
15. (S)-Hydroxydecanoyl-CoA <=> 3-Oxodecanoyl-CoA. Reaction R04743.
16. 3-Oxodecanoyl-CoA <=> Octanoyl-CoA + Acetyl-CoA. Octanoyl-CoA + Acetyl-CoA <=> CoA + 3-Oxodecanoyl-CoA (R03778, EC 2.3.1.16). Catalysed by acetyl-CoA acyltransferase: fadA.
17. Octanoyl-CoA <=> trans-Oct-2-enoyl-CoA. Reaction R03777.
18. trans-Oct-2-enoyl-CoA <=> (S)-3-Hydroxyoctanoyl-CoA. (S)-3-Hydroxyoctanoyl-CoA <=> trans-Oct-2-enoyl-CoA + H2O (R04746, EC 4.2.1.17). Catalysed by 3-hydroxyacyl-CoA dehydrogenase / enoyl-CoA hydratase / 3-hydroxybutyryl-CoA epimerase / enoyl-CoA isomerase: fadB.
19. (S)-3-Hydroxyoctanoyl-CoA <=> 3-Oxooctanoyl-CoA. (S)-3-Hydroxyoctanoyl-CoA + NAD+ <=> 3-Oxooctanoyl-CoA + NADH + H+ (R04745, EC 1.1.1.35). Catalysed by 3-hydroxyacyl-CoA dehydrogenase / enoyl-CoA hydratase / 3-hydroxybutyryl-CoA epimerase / enoyl-CoA isomerase: fadB.
20. 3-Oxooctanoyl-CoA <=> Hexanoyl-CoA + Acetyl-CoA. Hexanoyl-CoA + Acetyl-CoA <=> CoA + 3-Oxooctanoyl-CoA (R04747, EC 2.3.1.16). Catalysed by acetyl-CoA acyltransferase: fadA.
21. Hexanoyl-CoA <=> trans-Hex-2-enoyl-CoA. Reaction R04751.
22. trans-Hex-2-enoyl-CoA <=> (S)-Hydroxyhexanoyl-CoA. (S)-Hydroxyhexanoyl-CoA <=> trans-Hex-2-enoyl-CoA + H2O (R04749, EC 4.2.1.17). Catalysed by 3-hydroxyacyl-CoA dehydrogenase / enoyl-CoA hydratase / 3-hydroxybutyryl-CoA epimerase / enoyl-CoA isomerase: fadB.
23. (S)-Hydroxyhexanoyl-CoA <=> 3-Oxohexanoyl-CoA. (S)-Hydroxyhexanoyl-CoA + NAD+ <=> 3-Oxohexanoyl-CoA + NADH + H+ (R04748, EC 1.1.1.35). Catalysed by 3-hydroxyacyl-CoA dehydrogenase / enoyl-CoA hydratase / 3-hydroxybutyryl-CoA epimerase / enoyl-CoA isomerase: fadB.
24. 3-Oxohexanoyl-CoA <=> Butanoyl-CoA + Acetyl-CoA. Acetyl-CoA + Butanoyl-CoA <=> CoA + 3-Oxohexanoyl-CoA (R01177, EC 2.3.1.16). Catalysed by acetyl-CoA acyltransferase: fadA.
25. Butanoyl-CoA <=> Crotonoyl-CoA. Reaction R01175.
26. Crotonoyl-CoA <=> (S)-3-Hydroxybutanoyl-CoA. (S)-3-Hydroxybutanoyl-CoA <=> Crotonoyl-CoA + H2O (R03026, EC 4.2.1.17). Catalysed by 3-hydroxyacyl-CoA dehydrogenase / enoyl-CoA hydratase / 3-hydroxybutyryl-CoA epimerase / enoyl-CoA isomerase: fadB.
27. (S)-3-Hydroxybutanoyl-CoA <=> Acetoacetyl-CoA. (S)-3-Hydroxybutanoyl-CoA + NAD+ <=> Acetoacetyl-CoA + NADH + H+ (R01975, EC 1.1.1.35). Catalysed by 3-hydroxyacyl-CoA dehydrogenase / enoyl-CoA hydratase / 3-hydroxybutyryl-CoA epimerase / enoyl-CoA isomerase: fadB.
28. Acetoacetyl-CoA <=> Acetyl-CoA. 2 Acetyl-CoA <=> CoA + Acetoacetyl-CoA (R00238, EC 2.3.1.16). Catalysed by acetyl-CoA acyltransferase: fadA.

[Valine/isoleucine biosynthesis, pyruvate => valine / 2-oxobutanoate => isoleucine (module M00019, complete in this genome)]
1. Pyruvate <=> (S)-2-Acetolactate. (S)-2-Acetolactate + CO2 <=> 2 Pyruvate (R00226, EC 2.2.1.6). Catalysed by acetolactate synthase I/II/III large subunit: MspRI1_10700; acetolactate synthase I/III small subunit: ilvN (MspRI1_32810).
2. (S)-2-Acetolactate <=> 3-Hydroxy-3-methyl-2-oxobutanoic acid (R05071, EC 1.1.1.86). Catalysed by ketol-acid reductoisomerase: ilvC (MspRI1_32800).
3. 3-Hydroxy-3-methyl-2-oxobutanoic acid => (R)-2,3-Dihydroxy-3-methylbutanoate. (R)-2,3-Dihydroxy-3-methylbutanoate + NADP+ <=> 3-Hydroxy-3-methyl-2-oxobutanoic acid + NADPH + H+ (R04440, EC 1.1.1.86). Catalysed by ketol-acid reductoisomerase: ilvC.
  Alternative to steps 2-3: (S)-2-Acetolactate => (R)-2,3-Dihydroxy-3-methylbutanoate. (R)-2,3-Dihydroxy-3-methylbutanoate + NADP+ <=> (S)-2-Acetolactate + NADPH + H+ (R04439, EC 1.1.1.86). Catalysed by ketol-acid reductoisomerase: ilvC.
4. (R)-2,3-Dihydroxy-3-methylbutanoate <=> 3-Methyl-2-oxobutanoic acid. (R)-2,3-Dihydroxy-3-methylbutanoate <=> 3-Methyl-2-oxobutanoic acid + H2O (R04441, EC 4.2.1.9). Catalysed by dihydroxy-acid dehydratase: ilvD_1 (MspRI1_29090), ilvD_2 (MspRI1_32220).
5. 3-Methyl-2-oxobutanoic acid <=> L-Valine. L-Valine + 2-Oxoglutarate <=> 3-Methyl-2-oxobutanoic acid + L-Glutamate (R01214, EC 2.6.1.42). Catalysed by branched-chain amino acid aminotransferase: ilvE (MspRI1_33870).
6. New starting compound: 2-Oxobutanoate <=> (S)-2-Aceto-2-hydroxybutanoate. Pyruvate + 2-Oxobutanoate <=> (S)-2-Aceto-2-hydroxybutanoate + CO2 (R08648, EC 2.2.1.6). Catalysed by acetolactate synthase I/II/III large subunit: MspRI1_10700; acetolactate synthase I/III small subunit: ilvN.
7. (S)-2-Aceto-2-hydroxybutanoate <=> (R)-3-Hydroxy-3-methyl-2-oxopentanoate (R05069, EC 1.1.1.86). Catalysed by ketol-acid reductoisomerase: ilvC.
8. (R)-3-Hydroxy-3-methyl-2-oxopentanoate => (R)-2,3-Dihydroxy-3-methylpentanoate. (R)-2,3-Dihydroxy-3-methylpentanoate + NADP+ <=> (R)-3-Hydroxy-3-methyl-2-oxopentanoate + NADPH + H+ (R05068, EC 1.1.1.86). Catalysed by ketol-acid reductoisomerase: ilvC.
9. (R)-2,3-Dihydroxy-3-methylpentanoate <=> (S)-3-Methyl-2-oxopentanoic acid. (R)-2,3-Dihydroxy-3-methylpentanoate <=> (S)-3-Methyl-2-oxopentanoic acid + H2O (R05070, EC 4.2.1.9). Catalysed by dihydroxy-acid dehydratase: ilvD_1, ilvD_2.
10. (S)-3-Methyl-2-oxopentanoic acid <=> L-Isoleucine. L-Isoleucine + 2-Oxoglutarate <=> (S)-3-Methyl-2-oxopentanoic acid + L-Glutamate (R02199, EC 2.6.1.42). Catalysed by branched-chain amino acid aminotransferase: ilvE.

[Lysine biosynthesis, succinyl-DAP pathway, aspartate => lysine (module M00016, complete in this genome)]
1. L-Aspartate <=> 4-Phospho-L-aspartate. ATP + L-Aspartate <=> ADP + 4-Phospho-L-aspartate (R00480, EC 2.7.2.4). Catalysed by aspartate kinase: MspRI1_19460.
2. 4-Phospho-L-aspartate <=> L-Aspartate 4-semialdehyde. L-Aspartate 4-semialdehyde + Orthophosphate + NADP+ <=> 4-Phospho-L-aspartate + NADPH + H+ (R02291, EC 1.2.1.11). Catalysed by aspartate-semialdehyde dehydrogenase: asd (MspRI1_23680).
3. L-Aspartate 4-semialdehyde <=> (2S,4S)-4-Hydroxy-2,3,4,5-tetrahydrodipicolinate. L-Aspartate 4-semialdehyde + Pyruvate <=> (2S,4S)-4-Hydroxy-2,3,4,5-tetrahydrodipicolinate + H2O (R10147, EC 4.3.3.7). Catalysed by 4-hydroxy-tetrahydrodipicolinate synthase: dapA (MspRI1_24860).
4. (2S,4S)-4-Hydroxy-2,3,4,5-tetrahydrodipicolinate <=> 2,3,4,5-Tetrahydrodipicolinate. 2,3,4,5-Tetrahydrodipicolinate + NAD+ + H2O <=> (2S,4S)-4-Hydroxy-2,3,4,5-tetrahydrodipicolinate + NADH + H+ (R04198, EC 1.17.1.8). Catalysed by 4-hydroxy-tetrahydrodipicolinate reductase: dapB (MspRI1_10880). Alternatively: 2,3,4,5-Tetrahydrodipicolinate + NADP+ + H2O <=> (2S,4S)-4-Hydroxy-2,3,4,5-tetrahydrodipicolinate + NADPH + H+ (R04199, EC 1.17.1.8). Catalysed by 4-hydroxy-tetrahydrodipicolinate reductase: dapB.
5. 2,3,4,5-Tetrahydrodipicolinate <=> N-Succinyl-2-L-amino-6-oxoheptanedioate. Succinyl-CoA + 2,3,4,5-Tetrahydrodipicolinate + H2O <=> CoA + N-Succinyl-2-L-amino-6-oxoheptanedioate (R04365, EC 2.3.1.117). Catalysed by 2,3,4,5-tetrahydropyridine-2,6-dicarboxylate N-succinyltransferase: dapD (MspRI1_17930).
6. N-Succinyl-2-L-amino-6-oxoheptanedioate <=> N-Succinyl-LL-2,6-diaminoheptanedioate. N-Succinyl-LL-2,6-diaminoheptanedioate + 2-Oxoglutarate <=> N-Succinyl-2-L-amino-6-oxoheptanedioate + L-Glutamate (R04475, EC 2.6.1.17). Catalysed by N-succinyldiaminopimelate aminotransferase: dapC (MspRI1_17950).
7. N-Succinyl-LL-2,6-diaminoheptanedioate <=> LL-2,6-Diaminoheptanedioate. N-Succinyl-LL-2,6-diaminoheptanedioate + H2O <=> Succinate + LL-2,6-Diaminoheptanedioate (R02734, EC 3.5.1.18). Catalysed by succinyl-diaminopimelate desuccinylase: dapE (MspRI1_17920).
8. LL-2,6-Diaminoheptanedioate <=> meso-2,6-Diaminoheptanedioate (R02735, EC 5.1.1.7). Catalysed by diaminopimelate epimerase: dapF (MspRI1_01080).
9. meso-2,6-Diaminoheptanedioate <=> L-Lysine. meso-2,6-Diaminoheptanedioate <=> L-Lysine + CO2 (R00451, EC 4.1.1.20). Catalysed by diaminopimelate decarboxylase: lysA (MspRI1_01090).

[Heme biosynthesis, plants and bacteria, glutamate => heme (module M00121, complete in this genome)]
1. L-Glutamate <=> L-Glutamyl-tRNA(Glu). tRNA(Glu) + L-Glutamate + ATP <=> L-Glutamyl-tRNA(Glu) + Diphosphate + AMP (R05578, EC 6.1.1.17). Catalysed by glutamyl-tRNA synthetase: gltX (MspRI1_26710).
2. L-Glutamyl-tRNA(Glu) <=> (S)-4-Amino-5-oxopentanoate. L-Glutamyl-tRNA(Glu) + NADPH + H+ <=> (S)-4-Amino-5-oxopentanoate + tRNA(Glu) + NADP+ (R04109, EC 1.2.1.70). Catalysed by glutamyl-tRNA reductase: hemA (MspRI1_31640).
3. (S)-4-Amino-5-oxopentanoate <=> 5-Aminolevulinate. 5-Aminolevulinate <=> (S)-4-Amino-5-oxopentanoate (R02272, EC 5.4.3.8). Catalysed by glutamate-1-semialdehyde 2,1-aminomutase: hemL (MspRI1_00120).
4. 5-Aminolevulinate <=> Porphobilinogen. 2 5-Aminolevulinate <=> Porphobilinogen + 2 H2O (R00036, EC 4.2.1.24). Catalysed by porphobilinogen synthase: hemB (MspRI1_08300).
5. Porphobilinogen <=> Hydroxymethylbilane. 4 Porphobilinogen + H2O <=> Hydroxymethylbilane + 4 Ammonia (R00084, EC 2.5.1.61). Catalysed by hydroxymethylbilane synthase: hemC (MspRI1_01180).
6. Hydroxymethylbilane <=> Uroporphyrinogen III. Reaction R03165.
7. Uroporphyrinogen III <=> Coproporphyrinogen III. Uroporphyrinogen III <=> Coproporphyrinogen III + 4 CO2 (R03197, EC 4.1.1.37). Catalysed by uroporphyrinogen decarboxylase: hemE (MspRI1_33260).
8. Coproporphyrinogen III <=> Protoporphyrinogen IX. Coproporphyrinogen III + Oxygen <=> Protoporphyrinogen IX + 2 CO2 + 2 H2O (R03220, EC 1.3.3.3). Catalysed by coproporphyrinogen III oxidase: hemF (MspRI1_04650). Alternatively: Coproporphyrinogen III + 2 S-Adenosyl-L-methionine <=> Protoporphyrinogen IX + 2 CO2 + 2 L-Methionine + 2 5'-Deoxyadenosine (R06895, EC 1.3.98.3). Catalysed by oxygen-independent coproporphyrinogen III oxidase: hemN (MspRI1_12490).
9. Protoporphyrinogen IX <=> Protoporphyrin. Protoporphyrinogen IX + 3 Acceptor <=> Protoporphyrin + 3 Reduced acceptor (R12605, EC 1.3.99.-). Catalysed by protoporphyrinogen IX oxidase: hemJ (MspRI1_00090).
10. Protoporphyrin <=> Heme. Protoporphyrin + Fe2+ <=> Heme + 2 H+ (R00310, EC 4.98.1.1). Catalysed by protoporphyrin/coproporphyrin ferrochelatase: hemH (MspRI1_23190).

[De novo purine biosynthesis, PRPP + glutamine => IMP (module M00048, complete in this genome)]
1. 5-Phospho-alpha-D-ribose 1-diphosphate + L-Glutamine <=> 5-Phosphoribosylamine. 5-Phosphoribosylamine + Diphosphate + L-Glutamate <=> L-Glutamine + 5-Phospho-alpha-D-ribose 1-diphosphate + H2O (R01072, EC 2.4.2.14). Catalysed by amidophosphoribosyltransferase: purF (MspRI1_23580).
2. 5-Phosphoribosylamine <=> 5'-Phosphoribosylglycinamide. ATP + 5-Phosphoribosylamine + Glycine <=> ADP + Orthophosphate + 5'-Phosphoribosylglycinamide (R04144, EC 6.3.4.13). Catalysed by phosphoribosylamine---glycine ligase: purD (MspRI1_09690).
3. 5'-Phosphoribosylglycinamide <=> 5'-Phosphoribosyl-N-formylglycinamide. 10-Formyltetrahydrofolate + 5'-Phosphoribosylglycinamide <=> Tetrahydrofolate + 5'-Phosphoribosyl-N-formylglycinamide (R04325, EC 2.1.2.2). Catalysed by phosphoribosylglycinamide formyltransferase 1: purN (MspRI1_19250).
4. 5'-Phosphoribosyl-N-formylglycinamide <=> 2-(Formamido)-N1-(5'-phosphoribosyl)acetamidine. ATP + 5'-Phosphoribosyl-N-formylglycinamide + L-Glutamine + H2O <=> ADP + Orthophosphate + 2-(Formamido)-N1-(5'-phosphoribosyl)acetamidine + L-Glutamate (R04463, EC 6.3.5.3). Catalysed by phosphoribosylformylglycinamidine synthase: purL (MspRI1_18670).
5. 2-(Formamido)-N1-(5'-phosphoribosyl)acetamidine <=> Aminoimidazole ribotide. ATP + 2-(Formamido)-N1-(5'-phosphoribosyl)acetamidine <=> ADP + Orthophosphate + Aminoimidazole ribotide (R04208, EC 6.3.3.1). Catalysed by phosphoribosylformylglycinamidine cyclo-ligase: purM (MspRI1_19260).
6. Aminoimidazole ribotide <=> 5-Carboxyamino-1-(5-phospho-D-ribosyl)imidazole. Reaction R07404.
7. 5-Carboxyamino-1-(5-phospho-D-ribosyl)imidazole <=> 1-(5-Phospho-D-ribosyl)-5-amino-4-imidazolecarboxylate (R07405, EC 5.4.99.18). Catalysed by 5-(carboxyamino)imidazole ribonucleotide mutase: purE (MspRI1_28000).
8. 1-(5-Phospho-D-ribosyl)-5-amino-4-imidazolecarboxylate <=> 1-(5'-Phosphoribosyl)-5-amino-4-(N-succinocarboxamide)-imidazole. Reaction R04591.
9. 1-(5'-Phosphoribosyl)-5-amino-4-(N-succinocarboxamide)-imidazole <=> 1-(5'-Phosphoribosyl)-5-amino-4-imidazolecarboxamide. 1-(5'-Phosphoribosyl)-5-amino-4-(N-succinocarboxamide)-imidazole <=> Fumarate + 1-(5'-Phosphoribosyl)-5-amino-4-imidazolecarboxamide (R04559, EC 4.3.2.2). Catalysed by adenylosuccinate lyase: purB (MspRI1_25460).
10. 1-(5'-Phosphoribosyl)-5-amino-4-imidazolecarboxamide <=> 1-(5'-Phosphoribosyl)-5-formamido-4-imidazolecarboxamide. 10-Formyltetrahydrofolate + 1-(5'-Phosphoribosyl)-5-amino-4-imidazolecarboxamide <=> Tetrahydrofolate + 1-(5'-Phosphoribosyl)-5-formamido-4-imidazolecarboxamide (R04560, EC 2.1.2.3). Catalysed by phosphoribosylaminoimidazolecarboxamide formyltransferase / IMP cyclohydrolase: purH (MspRI1_09700).
11. 1-(5'-Phosphoribosyl)-5-formamido-4-imidazolecarboxamide <=> IMP. IMP + H2O <=> 1-(5'-Phosphoribosyl)-5-formamido-4-imidazolecarboxamide (R01127, EC 3.5.4.10). Catalysed by phosphoribosylaminoimidazolecarboxamide formyltransferase / IMP cyclohydrolase: purH.

[Histidine biosynthesis, PRPP => histidine (module M00026, complete in this genome)]
1. 5-Phospho-alpha-D-ribose 1-diphosphate <=> 1-(5-Phospho-D-ribosyl)-ATP. 1-(5-Phospho-D-ribosyl)-ATP + Diphosphate <=> ATP + 5-Phospho-alpha-D-ribose 1-diphosphate (R01071, EC 2.4.2.17). Catalysed by ATP phosphoribosyltransferase: hisG (MspRI1_16470).
2. 1-(5-Phospho-D-ribosyl)-ATP <=> Phosphoribosyl-AMP. Reaction R04035.
3. Phosphoribosyl-AMP <=> 5-(5-Phospho-D-ribosylaminoformimino)-1-(5-phosphoribosyl)-imidazole-4-carboxamide. Phosphoribosyl-AMP + H2O <=> 5-(5-Phospho-D-ribosylaminoformimino)-1-(5-phosphoribosyl)-imidazole-4-carboxamide (R04037, EC 3.5.4.19). Catalysed by phosphoribosyl-AMP cyclohydrolase: hisI (MspRI1_10050).
4. 5-(5-Phospho-D-ribosylaminoformimino)-1-(5-phosphoribosyl)-imidazole-4-carboxamide <=> N-(5'-Phospho-D-1'-ribulosylformimino)-5-amino-1-(5''-phospho-D-ribosyl)-4-imidazolecarboxamide (R04640, EC 5.3.1.16). Catalysed by phosphoribosylformimino-5-aminoimidazole carboxamide ribotide isomerase: hisA (MspRI1_11780).
5. N-(5'-Phospho-D-1'-ribulosylformimino)-5-amino-1-(5''-phospho-D-ribosyl)-4-imidazolecarboxamide <=> D-erythro-1-(Imidazol-4-yl)glycerol 3-phosphate. N-(5'-Phospho-D-1'-ribulosylformimino)-5-amino-1-(5''-phospho-D-ribosyl)-4-imidazolecarboxamide + L-Glutamine <=> D-erythro-1-(Imidazol-4-yl)glycerol 3-phosphate + 1-(5'-Phosphoribosyl)-5-amino-4-imidazolecarboxamide + L-Glutamate (R04558, EC 4.3.2.10). Catalysed by imidazole glycerol-phosphate synthase subunit HisF: hisF (MspRI1_11790); imidazole glycerol-phosphate synthase subunit HisH: hisH (MspRI1_11770).
6. D-erythro-1-(Imidazol-4-yl)glycerol 3-phosphate <=> 3-(Imidazol-4-yl)-2-oxopropyl phosphate. D-erythro-1-(Imidazol-4-yl)glycerol 3-phosphate <=> 3-(Imidazol-4-yl)-2-oxopropyl phosphate + H2O (R03457, EC 4.2.1.19). Catalysed by imidazoleglycerol-phosphate dehydratase: hisB (MspRI1_11760).
7. 3-(Imidazol-4-yl)-2-oxopropyl phosphate <=> L-Histidinol phosphate. L-Histidinol phosphate + 2-Oxoglutarate <=> 3-(Imidazol-4-yl)-2-oxopropyl phosphate + L-Glutamate (R03243, EC 2.6.1.9). Catalysed by histidinol-phosphate aminotransferase: hisC_1 (MspRI1_16490), hisC_2 (MspRI1_19880).
8. L-Histidinol phosphate <=> L-Histidinol. Reaction R03013.
9. L-Histidinol <=> L-Histidinal. L-Histidinol + NAD+ <=> L-Histidinal + NADH + H+ (R03012, EC 1.1.1.23). Catalysed by histidinol dehydrogenase: hisD (MspRI1_16480).
10. L-Histidinal <=> L-Histidine. L-Histidinal + H2O + NAD+ <=> L-Histidine + NADH + H+ (R01163, EC 1.1.1.23). Catalysed by histidinol dehydrogenase: hisD.

[Glycolysis (Embden-Meyerhof pathway), glucose => pyruvate (module M00001, complete in this genome)]
1. alpha-D-Glucose <=> alpha-D-Glucose 6-phosphate. ATP + alpha-D-Glucose <=> ADP + alpha-D-Glucose 6-phosphate (R01786, EC 2.7.1.2). Catalysed by glucokinase: MspRI1_26100.
2. alpha-D-Glucose 6-phosphate <=> D-Fructose 6-phosphate (R13199, EC 5.3.1.9). Catalysed by glucose-6-phosphate isomerase: pgi (MspRI1_00330).
3. D-Fructose 6-phosphate <=> D-Fructose 1,6-bisphosphate. Reaction R00756 or R05805.
4. D-Fructose 1,6-bisphosphate <=> Glycerone phosphate + D-Glyceraldehyde 3-phosphate (R01068, EC 4.1.2.13). Catalysed by fructose-bisphosphate aldolase, class II: fba (MspRI1_13140).
5. Glycerone phosphate <=> D-Glyceraldehyde 3-phosphate. D-Glyceraldehyde 3-phosphate <=> Glycerone phosphate (R01015, EC 5.3.1.1). Catalysed by triosephosphate isomerase (TIM): tpiA (MspRI1_10960).
6. D-Glyceraldehyde 3-phosphate <=> 3-Phospho-D-glyceroyl phosphate. D-Glyceraldehyde 3-phosphate + Orthophosphate + NAD+ <=> 3-Phospho-D-glyceroyl phosphate + NADH + H+ (R01061, EC 1.2.1.12). Catalysed by glyceraldehyde 3-phosphate dehydrogenase (phosphorylating): MspRI1_27100.
7. 3-Phospho-D-glyceroyl phosphate <=> 3-Phospho-D-glycerate. Reaction R01512.
8. 3-Phospho-D-glycerate <=> 2-Phospho-D-glycerate. 2-Phospho-D-glycerate <=> 3-Phospho-D-glycerate (R01518, EC 5.4.2.12). Catalysed by 2,3-bisphosphoglycerate-independent phosphoglycerate mutase: gpmM (MspRI1_11830).
9. 2-Phospho-D-glycerate <=> Phosphoenolpyruvate. 2-Phospho-D-glycerate <=> Phosphoenolpyruvate + H2O (R00658, EC 4.2.1.11). Catalysed by enolase 1/2/3: eno (MspRI1_19010).
10. Phosphoenolpyruvate <=> Pyruvate. ATP + Pyruvate <=> ADP + Phosphoenolpyruvate (R00200, EC 2.7.1.40). Catalysed by pyruvate kinase: pyk (MspRI1_26120).

[Cobalamin biosynthesis, cobyrinate a,c-diamide => cobalamin (module M00122, complete in this genome)]
1. Cob(II)yrinate a,c diamide <=> Adenosyl cobyrinate a,c diamide. 2 ATP + 2 Cob(II)yrinate a,c diamide + [Reduced NADPH---hemoprotein reductase] <=> 2 Triphosphate + 2 Adenosyl cobyrinate a,c diamide + [Oxidized NADPH---hemoprotein reductase] (R12184, EC 2.5.1.17). Catalysed by cob(I)alamin adenosyltransferase: cobO (MspRI1_02790).
2. Adenosyl cobyrinate a,c diamide <=> Adenosyl cobyrinate hexaamide. Reaction R05225.
3. Adenosyl cobyrinate hexaamide <=> Adenosyl cobinamide. ATP + Adenosyl cobyrinate hexaamide + (R)-1-Aminopropan-2-ol <=> ADP + Orthophosphate + Adenosyl cobinamide (R07302, EC 6.3.1.10). Catalysed by cobalamin biosynthesis protein CobC: cobD (MspRI1_02860); adenosylcobinamide-phosphate synthase: cbiB (MspRI1_02870).
4. Adenosyl cobinamide <=> Adenosyl cobinamide phosphate. Adenosyl cobinamide + ATP <=> Adenosyl cobinamide phosphate + ADP (R05221, EC 2.7.1.156). Catalysed by adenosylcobinamide kinase / adenosylcobinamide-phosphate guanylyltransferase: cobU (MspRI1_02900). Alternatively: Adenosyl cobinamide + GTP <=> Adenosyl cobinamide phosphate + GDP (R06558, EC 2.7.1.156). Catalysed by adenosylcobinamide kinase / adenosylcobinamide-phosphate guanylyltransferase: cobU.
  Alternative to steps 3-4: Adenosyl cobyrinate hexaamide <=> Adenosyl cobinamide phosphate. Adenosyl cobyrinate hexaamide + D-1-Aminopropan-2-ol O-phosphate + ATP <=> Adenosyl cobinamide phosphate + ADP + Orthophosphate (R06529, EC 6.3.1.10). Catalysed by cobalamin biosynthesis protein CobC: cobD; adenosylcobinamide-phosphate synthase: cbiB.
5. Adenosyl cobinamide phosphate <=> Adenosine-GDP-cobinamide. Adenosyl cobinamide phosphate + GTP <=> Adenosine-GDP-cobinamide + Diphosphate (R05222, EC 2.7.7.62). Catalysed by adenosylcobinamide kinase / adenosylcobinamide-phosphate guanylyltransferase: cobU.
6. New starting compound: Dimethylbenzimidazole <=> N1-(5-Phospho-alpha-D-ribosyl)-5,6-dimethylbenzimidazole. Nicotinate D-ribonucleotide + Dimethylbenzimidazole <=> Nicotinate + N1-(5-Phospho-alpha-D-ribosyl)-5,6-dimethylbenzimidazole + H+ (R04148, EC 2.4.2.21). Catalysed by nicotinate-nucleotide--dimethylbenzimidazole phosphoribosyltransferase: cobT (MspRI1_02880).
7. N1-(5-Phospho-alpha-D-ribosyl)-5,6-dimethylbenzimidazole <=> alpha-Ribazole. Reaction R04594.
8. Adenosine-GDP-cobinamide + alpha-Ribazole <=> Cobamide coenzyme. Reaction R05223.
